One subsystem of AGORA2 Yersinia enterocolitica subsp palearctica 105 5Rr, a genome-scale metabolic model of Yersinia enterocolitica subsp palearctica 105 5Rr, version 2.01: 36 reactions and 42 genes.

1. L-2-aminohexanedioate:L-cysteine:L-valine ligase (AMP-forming, valine-inverting)
   L-2-aminoadipate(1-) + 3 ATP + L-cysteine + H2O + L-valine ⇌ 3 AMP + delta(L-2-Aminoadipyl)-L-cysteinyl-D-valine + 3 H+ + 3 Diphosphate  (cytosol)
   Genes: WP_005157106.1

2. (2S)-alpha-Leucine 2,3-aminomutase
   L-leucine ⇌ (3R)-beta-Leucine  (cytosol)
   Genes: YE105_RS14445 or WP_013650170.1

3. dihydroxy-acid dehydratase (2,3-dihydroxy-3-methylbutanoate), EC 4.2.1.9
   (R)-2,3-Dihydroxy-3-methylbutanoate → 3-methyl-2-oxobutanoate + H2O  (cytosol)
   Genes: 994476.3.153.peg

4. 3-methyl-2-oxobutanoate synthase, EC 2.3.3.13, 4.1.3.12
   3-Carboxy-3-hydroxy-4-methylpentanoate + CoA + H+ ⇌ 3-methyl-2-oxobutanoate + Acetyl-CoA + H2O  (cytosol)
   Genes: 994476.3.806.peg

5. Valine Transaminase, EC 2.6.1.42, 2.6.1.6
   2-Oxoglutarate + L-valine ⇌ 3-methyl-2-oxobutanoate + L-glutamate  (cytosol)
   Genes: 994476.3.152_18.peg

6. Valine-pyruvate aminotransferase, reversible, EC 2.6.1.66
   Pyruvate + L-valine ⇌ 3-methyl-2-oxobutanoate + L-alanine  (cytosol)
   Genes: 994476.3.4225.peg

7. Isoleucine Transaminase, EC 2.6.1.42
   2-Oxoglutarate + L-isoleucine ⇌ 3-methyl-2-oxopentanoate + L-glutamate  (cytosol)
   Genes: 994476.3.152_18.peg

8. 2-oxoisovalerate dehydrogenase (acylating; 3-methyl-2-oxopentanoate), EC 1.2.1.25
   3-methyl-2-oxopentanoate + CoA + NAD+ → 2-methylbutanoyl-CoA(4-) + CO2 + NADH  (cytosol)

9. (S)-2-methylbutanoyl-CoA:oxygen 2,3-oxidoreductase, EC 1.3.8.1
   2 2-methylbutanoyl-CoA(4-) + O2 → 2 2-methylcrotonoyl-CoA(4-) + 2 H2O  (cytosol)
   Genes: YE105_RS05500

10. Leucine Transaminase, EC 2.6.1.42, 2.6.1.6, 2.6.1.67
   2-Oxoglutarate + L-leucine ⇌ 4-methyl-2-oxopentanoate + L-glutamate  (cytosol)
   Genes: 994476.3.152_18.peg

11. 2-oxoisovalerate dehydrogenase (acylating; 4-methyl-2-oxopentaoate), EC 1.2.1.25
   4-methyl-2-oxopentanoate + CoA + NAD+ ⇌ CO2 + Isovaleryl-CoA + NADH  (cytosol)

12. 3-Methylbutanoyl-CoA:(acceptor) 2,3-oxidoreductase, EC 1.3.8.4
   FAD + Isovaleryl-CoA ⇌ 3-methylbut-2-enoyl-CoA(4-) + FADH2  (cytosol)
   Genes: WP_023160157.1

13. 3 hydroxyisobutyrate dehydrogenase, EC 1.1.1.31
   3-hydroxy-2-methylpropanoate + NAD+ → 2-methyl-3-oxopropanoate + H+ + NADH  (cytosol)
   Genes: YE105_RS01425 or YE105_RS14890

14. methylmalonate-semialdehyde dehydrogenase, EC 1.2.1.27
   2-methyl-3-oxopropanoate + CoA + NAD+ → CO2 + NADH + Propanoyl-CoA  (cytosol)
   Genes: YE105_RS19605

15. (2R,3S)-3-methylmalate:NAD+ oxidoreductase
   D-erythro-3-Methylmalate + NAD+ → 2-Oxobutanoate + CO2 + NADH  (cytosol)
   Genes: 994476.3.805.peg

16. (S)-2-Aceto-2-hydroxybutanoate pyruvate-lyase (carboxylating), EC 2.2.1.6
   2-Oxobutanoate + Hydroxy ethyl Thiamin diphosphate ⇌ (S)-2-Aceto-2-hydroxybutanoate + Thiamine diphosphate  (cytosol)
   Genes: 994476.3.150_6.peg or 994476.3.151_7.peg or 994476.3.2278_7.peg or 994476.3.2279_6.peg or 994476.3.811_6.peg or 994476.3.812_7.peg

17. (S)-2-Aceto-2-hydroxybutanoate isomerase, EC 1.1.1.86, 5.4.99.3
   (S)-2-Aceto-2-hydroxybutanoate ⇌ (R)-3-Hydroxy-3-methyl-2-oxopentanoate  (cytosol)
   Genes: (WP_013649030.1 or YE105_RS00825) or (WP_013649030.1 or YE105_RS00825)

18. (R)-2,3-Dihydroxy-3-methylpentanoate:NADP+ oxidoreductase, EC 1.1.1.86
   (R)-2,3-Dihydroxy-3-methylpentanoate + NADP+ ⇌ (R)-3-Hydroxy-3-methyl-2-oxopentanoate + H+ + NADPH  (cytosol)
   Genes: (YE105_RS00825 or WP_013649030.1) or (YE105_RS00825 or WP_013649030.1)

19. ketol-acid reductoisomerase (2-Acetolactate), EC 1.1.1.86
   (S)-2-Aceto-2-hydroxybutanoate + H+ + NADPH ⇌ (R)-2,3-Dihydroxy-3-methylpentanoate + NADP+  (cytosol)
   Genes: 994476.3.158.peg

20. Dihydroxy-acid dehydratase (2,3-dihydroxy-3-methylpentanoate), EC 4.2.1.9
   (R)-2,3-Dihydroxy-3-methylpentanoate → 3-methyl-2-oxopentanoate + H2O  (cytosol)
   Genes: 994476.3.153.peg

21. pyruvatethiamin diphosphate acetaldehydetransferase, EC 2.2.1.6
   H+ + Pyruvate + Thiamine diphosphate → CO2 + Hydroxy ethyl Thiamin diphosphate  (cytosol)
   Genes: YE105_RS15240 or ((YE105_RS11190 or YE105_RS00785 or YE105_RS04100) and (YE105_RS04105 or YE105_RS00790 or WP_004388986.1 or YE105_RS11185)) or YE105_RS19535 or YE105_RS04285 or (WP_013649889.1 or WP_013650575.1) or YE105_RS15240

22. 2-Acetolactate pyruvate-lyase (carboxylating), EC 2.2.1.6
   (S)-2-Acetolactate + Thiamine diphosphate ⇌ Hydroxy ethyl Thiamin diphosphate + Pyruvate  (cytosol)
   Genes: 994476.3.150_6.peg or 994476.3.151_7.peg or 994476.3.2278_7.peg or 994476.3.2279_6.peg or 994476.3.811_6.peg or 994476.3.812_7.peg

23. acetolactate synthase, EC 2.2.1.6
   H+ + 2 Pyruvate → (S)-2-Acetolactate + CO2  (cytosol)
   Genes: WP_013650575.1 or WP_013649889.1

24. (S)-2-Acetolactate isomerase, EC 5.4.99.3, 1.1.1.86
   (S)-2-Acetolactate ⇌ 2-Oxo-3-hydroxyisovalerate  (cytosol)
   Genes: 994476.3.158.peg

25. ketol-acid reductoisomerase (2,3-dihydroxy-3-methylbutanoate), EC 1.1.1.86
   (R)-2,3-Dihydroxy-3-methylbutanoate + NADP+ ⇌ 2-Oxo-3-hydroxyisovalerate + H+ + NADPH  (cytosol)
   Genes: 994476.3.158.peg

26. ketol-acid reductoisomerase (2,3-dihydroxy-3-methylbutanoate), EC 1.1.1.86
   (R)-2,3-Dihydroxy-3-methylbutanoate + NADP+ ⇌ (S)-2-Acetolactate + H+ + NADPH  (cytosol)
   Genes: 994476.3.158.peg

27. Lipoamide synthase, EC 1.2.4.1
   S-Acetyldihydrolipoamide + Thiamine diphosphate → Hydroxy ethyl Thiamin diphosphate + lipoamide  (cytosol)
   Genes: YE105_RS04285

28. 3-isopropylmalate dehydrogenase (EC 1.1.1.85)
   3-Carboxy-2-hydroxy-4-methylpentanoate + NAD+ ⇌ 3-Carboxy-4-methyl-2-oxopentanoate + H+ + NADH  (cytosol)
   Genes: 994476.3.805.peg

29. 2-Oxo-4-methyl-3-carboxypentanoate decarboxylation, EC 1.1.1.85
   3-Carboxy-4-methyl-2-oxopentanoate + H+ → 4-methyl-2-oxopentanoate + CO2  (cytosol)

30. 3-isopropylmalate dehydratase, EC 4.2.1.33
   3-Carboxy-2-hydroxy-4-methylpentanoate ⇌ 2-Isopropylmaleate + H2O  (cytosol)
   Genes: 994476.3.803_16.peg or 994476.3.804_15.peg

31. 2-isopropylmalate hydratase, EC 4.2.1.33
   2-Isopropylmaleate + H2O ⇌ 3-Carboxy-3-hydroxy-4-methylpentanoate  (cytosol)
   Genes: 994476.3.803_16.peg or 994476.3.804_15.peg

32. 2-Methylacetyl-CoA thiolase, EC 2.3.1.16
   2-methylacetoacetyl-CoA(4-) + CoA → Acetyl-CoA + Propanoyl-CoA  (cytosol)
   Genes: YE105_RS01420 or YE105_RS14895

33. Methylmalonyl Coenzyme A Decarboxylase, EC 4.1.1.9
   H+ + (S)-methylmalonyl-CoA(5-) → CO2 + Propanoyl-CoA  (cytosol)
   Genes: YE105_RS10415 or WP_005161631.1

34. (2R,3S)-2-methylmalyl-CoA hydro-lyase (2-methylfumaryl-CoA-forming)
   L-erythro-3-Methylmalyl-CoA ⇌ H2O + H+ + Mesaconyl-CoA  (cytosol)
   Genes: YE105_RS14890 or WP_032904435.1 or YE105_RS01425

35. methylmalonate-semialdehyde dehydrogenase (propanol), EC 1.2.1.27
   CoA + NAD+ + Propanal → H+ + NADH + Propanoyl-CoA  (cytosol)
   Genes: YE105_RS08125

36. methylmalonate-semialdehyde dehydrogenase (malonic semialdehyde), EC 1.2.1.27
   CoA + 3-oxopropanoate + NAD+ → Acetyl-CoA + CO2 + NADH  (cytosol)
   Genes: YE105_RS19605

Subsystem: Valine, leucine, and isoleucine metabolism